# Cardiolipin Biosynthesis CL(11:0/12:0/a-13:0/i-20:0) (PW184933)

Organism: Homo sapiens
Category: Metabolic

## Summary
Cardiolipin (CL) is an important component of the inner mitochondrial membrane where it constitutes about 20% of the total lipid composition. It is essential for the optimal function of numerous enzymes that are involved in mitochondrial energy metabolism (Wikipedia). Cardiolipin biosynthesis occurs mainly in the mitochondria, but there also exists an alternative synthesis route for CDP-diacylglycerol that takes place in the endoplasmic reticulum. This second route may supplement this pathway. All membrane-localized enzymes are coloured dark green in the image. First, dihydroxyacetone phosphate (or glycerone phosphate) from glycolysis is used by the cytosolic enzyme glycerol-3-phosphate dehydrogenase [NAD(+)] to synthesize sn-glycerol 3-phosphate. Second, the mitochondrial outer membrane enzyme glycerol-3-phosphate acyltransferase esterifies an acyl-group to the sn-1 position of sn-glycerol 3-phosphate to form 1-acyl-sn-glycerol 3-phosphate (lysophosphatidic acid or LPA). Third, the enzyme 1-acyl-sn-glycerol-3-phosphate acyltransferase converts LPA into phosphatidic acid (PA or 1,2-diacyl-sn-glycerol 3-phosphate) by esterifying an acyl-group to the sn-2 position of the glycerol backbone. PA is then transferred to the inner mitochondrial membrane to continue cardiolipin synthesis. Fourth, magnesium-dependent phosphatidate cytidylyltransferase catalyzes the conversion of PA into CDP-diacylglycerol. Fifth, CDP-diacylglycerol--glycerol-3-phosphate 3-phosphatidyltransferase synthesizes phosphatidylglycerophosphate (PGP). Sixth, phosphatidylglycerophosphatase and protein-tyrosine phosphatase dephosphorylates PGP to form phosphatidylglycerol (PG). Last, cardiolipin synthase catalyzes the synthesis of cardiolipin by transferring a phosphatidyl group from a second CDP-diacylglycerol to PG. It requires a divalent metal cation cofactor.

## Reactions among these elements
1. Dihydroxyacetone phosphate + NADH => Glycerol 3-phosphate + NAD; catalyst: Glycerol-3-phosphate dehydrogenase [NAD(+)], cytoplasmic (GPD1)

## Proteins
Glycerol-3-phosphate dehydrogenase [NAD(+)], cytoplasmic (GPD1, P21695); 1-Acyl-sn-glycerol-3-phosphate acyltransferase epsilon (AGPAT5, Q9NUQ2); Phosphatidate cytidylyltransferase 2 (CDS2, O95674); CDP-diacylglycerol--glycerol-3-phosphate 3-phosphatidyltransferase, mitochondrial (PGS1, Q32NB8); Phosphatidylglycerophosphatase and protein-tyrosine phosphatase 1 (PTPMT1, Q8WUK0); Cardiolipin synthase (CRLS1, Q9UJA2); Glycerol-3-phosphate acyltransferase

## Genes in the diagram
GPAM

## Metabolites
CDP-DG(a-13:0/i-20:0); Coenzyme A; Cytidine monophosphate; Cytidine triphosphate; Dihydroxyacetone phosphate; Glycerol 3-phosphate; Hydrogen Ion; Lauroyl-CoA; NAD; NADH; PG(16:0/16:0); Phosphate; Pyrophosphate; Undecanoyl-CoA; Water

## References
PMID 16678169, PMID 21173190, PMID 22409430, PMID 18238778, PMID 16460752